Urea cycle in Acinetobacter baumannii IS 235
Subsystem of AGORA2 Acinetobacter baumannii IS 235, a genome-scale metabolic model of Acinetobacter baumannii IS 235, version 2.01. It holds 7 reactions and 9 genes.

1. N-acetylglutamate synthase, EC 2.3.1.1
   Acetyl-CoA + L-glutamate => N-acetyl-L-glutamate(2-) + Coenzyme A + proton  (cytosol)
   Genes: 903905.3.1251_1.peg or 903905.3.3783_1.peg or 903905.3.959_19_1.peg or 903905.3.959_19_1.peg

2. Acetylornithine deacetylase, reversible, EC 3.5.1.14, 3.5.1.16
   N(2)-acetyl-L-ornithine + Water <=> Acetate + Ornithine  (cytosol)
   Genes: 903905.3.2283_8.peg or 903905.3.3074_10.peg or 903905.3.315_10.peg or 903905.3.453_14.peg

3. ornithine carbamoyltransferase, EC 2.1.3.3
   Carbamoyl phosphate + Ornithine <=> L-citrulline + proton + hydrogenphosphate  (cytosol)
   Genes: 903905.3.2780_21.peg

4. Ornithine Decarboxylase, EC 4.1.1.17
   proton + Ornithine => Carbon dioxide + Putrescine  (cytosol)

5. Spermidine Synthase, EC 2.5.1.16
   S-Adenosylmethioninamine + Putrescine => 5-Methylthioadenosine + proton + Spermidine  (cytosol)

6. N-acetyl-g-glutamyl-phosphate reductase, EC 1.2.1.38
   2-acetamido-5-oxopentanoate + Nicotinamide adenine dinucleotide phosphate + hydrogenphosphate <=> N-acetyl-L-gamma-glutamyl phosphate(3-) + proton + Nicotinamide adenine dinucleotide phosphate - reduced  (cytosol)
   Genes: 903905.3.2172.peg

7. L-Glutamate 5-Semialdehyde Dehydratase (Spontaneous)
   L-Glutamate 5-semialdehyde => 1-Pyrroline-5-carboxylate + Water + proton  (cytosol)

Genes: 903905.3.1251_1.peg, 903905.3.3783_1.peg, 903905.3.959_19_1.peg, 903905.3.2283_8.peg, 903905.3.3074_10.peg, 903905.3.315_10.peg, 903905.3.453_14.peg, 903905.3.2172.peg, 903905.3.2780_21.peg